One subsystem of AGORA2 Escherichia coli MS 84 1, a genome-scale metabolic model of Escherichia coli MS 84 1, version 2.01: 8 reactions and 20 genes.

1. Aminobutyraldehyde Dehydrogenase, EC 1.2.1.-, 1.2.1.19, 1.2.1.3
   4-Aminobutanal + H2O + NAD+ → 4-Aminobutanoate + 2 H+ + NADH  (cytosol)
   Genes: (WP_000183978.1 or WP_000115944.1 or WP_001323994.1 or WP_001075711.1) or HMPREF9536_RS24460 or (WP_001289162.1 or HMPREF9536_RS01985 or WP_000799956.1) or HMPREF9536_RS24585

2. 4-Aminobutyraldehyde:nad[c]+ oxidoreductase, EC 1.2.1.3
   4-Aminobutanal + H2O + NADP+ ⇌ 4-Aminobutanoate + 2 H+ + NADPH  (cytosol)
   Genes: WP_000183978.1 or WP_001323994.1 or WP_000115944.1 or WP_001075711.1

3. Aspartate 1-Decarboxylase, EC 4.1.1.11, 4.1.1.15
   L-aspartate + H+ → beta-alanine + CO2  (cytosol)
   Genes: 749533.3.3156.peg

4. beta-Alanyl-N(pai)-methyl-L-histidine hydrolase
   Anserine + H2O ⇌ 3-Methylhistidine + beta-alanine  (cytosol)
   Genes: WP_000444561.1

5. N-(D-1-carboxyethyl)-beta-alanine:NAD+ oxidoreductase(beta-alanine-forming)
   beta-Alanopine + H2O + NAD+ ⇌ beta-alanine + H+ + NADH + Pyruvate  (cytosol)
   Genes: WP_000624375.1 or HMPREF9536_RS0126130 or HMPREF9536_RS23635 or WP_024198497.1

6. N-Acetyl-beta-alanine amidohydrolase
   H2O + N-Acetyl-beta-alanine ⇌ Acetate + beta-alanine  (cytosol)
   Genes: WP_000271153.1 or WP_001324244.1 or HMPREF9536_RS00250

7. beta-Alanyl-CoA cmmonia-lyase
   beta-Alanyl-CoA ⇌ H+ + Ammonium + acryloyl-CoA(4-)  (cytosol)
   Genes: HMPREF9536_RS21540 or WP_001230081.1

8. Beta-Aminopropion Aldehyde:NAD+ Oxidoreductase
   beta-Aminopropion aldehyde + H2O + NAD+ → beta-alanine + 2 H+ + NADH  (cytosol)
   Genes: (WP_001075711.1 or WP_000115944.1 or WP_001323994.1 or WP_000183978.1) or HMPREF9536_RS24585

Genes: WP_000183978.1, WP_000115944.1, WP_001323994.1, WP_001075711.1, HMPREF9536_RS24460, WP_001289162.1, HMPREF9536_RS01985, WP_000799956.1, HMPREF9536_RS24585, 749533.3.3156.peg, HMPREF9536_RS21540, WP_001230081.1, WP_000444561.1, WP_000624375.1, HMPREF9536_RS0126130, HMPREF9536_RS23635, WP_024198497.1, WP_000271153.1, WP_001324244.1, HMPREF9536_RS00250

Subsystem: Beta-alanine metabolism